Ubiquinone and other terpenoid-quinone biosynthesis in Enterococcus faecalis TX0860
Subsystem of AGORA2 Enterococcus faecalis TX0860, a genome-scale metabolic model of Enterococcus faecalis TX0860, version 2.01. It holds 25 reactions and 13 genes.

reaction | equation | compartment | EC | gene rule | PMID
Chorismate pyruvate lyase | chorismate → 4-hydroxybenzoate + Pyruvate | cytosol | 4.1.3.40 | - | -
Hydroxybenzoate octaprenyltransferase | 4-hydroxybenzoate + all-trans-Octaprenyl diphosphate → 3-Octaprenyl-4-hydroxybenzoate + Diphosphate | cytosol | 2.5.1.39 | - | -
Octaprenyl-hydroxybenzoate decarboxylase | 3-Octaprenyl-4-hydroxybenzoate + H+ → 2-Octaprenylphenol + CO2 | cytosol | 4.1.1.- | WP_002355939.1 | -
2-Octaprenylphenol hydroxylase (anaerobic) | 2-Octaprenylphenol + 2 ATP + 3 H2O + NAD+ → 2-Octaprenyl-6-hydroxyphenol + 2 ADP + 3 H+ + NADH + 2 phosphate | cytosol | - | - | -
2-octaprenyl-6-hydroxyphenol methylase | 2-Octaprenyl-6-hydroxyphenol + S-Adenosyl-L-methionine → 2-Octaprenyl-6-methoxyphenol + S-Adenosyl-L-homocysteine + H+ | cytosol | 2.1.1.222, 2.1.1.64 | - | -
2-octaprenyl-6-methoxyphenol hydroxylase (anaerobic) | 2-Octaprenyl-6-methoxyphenol + 2 ATP + 3 H2O + NAD+ → 2-Octaprenyl-6-methoxy-1,4-benzoquinol + 2 ADP + 3 H+ + NADH + 2 phosphate | cytosol | 1.14.13.- | - | -
2-Octaprenyl-6-methoxy-benzoquinol methylase | 2-Octaprenyl-6-methoxy-1,4-benzoquinol + S-Adenosyl-L-methionine → 2-Octaprenyl-3-methyl-6-methoxy- 1,4-benzoquinol + S-Adenosyl-L-homocysteine + H+ | cytosol | 2.1.1.201 | - | -
2-Octaprenyl-3-methyl-6-methoxy-1,4-benzoquinol hydroxylase (anaerobic) | 2-Octaprenyl-3-methyl-6-methoxy- 1,4-benzoquinol + 2 ATP + 3 H2O + NAD+ → 2-Octaprenyl-3-methyl-5-hydroxy-6-methoxy-1,4-benzoquinol + 2 ADP + 3 H+ + NADH + 2 phosphate | cytosol | 1.14.13.- | - | -
3-Dimethylubiquinonol 3-methyltransferase | 2-Octaprenyl-3-methyl-5-hydroxy-6-methoxy-1,4-benzoquinol + S-Adenosyl-L-methionine → S-Adenosyl-L-homocysteine + H+ + Ubiquinol-8 | cytosol | 2.1.1.64 | - | -
S-adenosylmethione,2-demthylmenaquinone methyltransferase (menaquinone 7) | S-Adenosyl-L-homocysteine + Menaquinol 7 + NADP+ → 2-Demethylmenaquinone 7 + S-Adenosyl-L-methionine + NADPH | cytosol | - | - | -
1,4-dihydroxy-2-naphthoate polyprenyltransferase | 2-Demethylmenaquinone 7 + CO2 + NADH + Diphosphate → 1,4-Dihydroxy-2-naphthoate + all-trans-Heptaprenyl diphosphate + NAD+ | cytosol | 2.5.1.74 | - | -
1,4-dihydroxy-2-naphthoate octaprenyltransferase (EC 2.5.1.74) | 1,4-Dihydroxy-2-naphthoate + Phytyl diphosphate ⇌ CO2 + Demethylphylloquinone + H+ + Diphosphate | cytosol | 2.5.1.74 | WP_002360016.1 | -
1,4-dihydroxy-2-naphthoate octaprenyltransferase | 1,4-Dihydroxy-2-naphthoate + all-trans-Octaprenyl diphosphate → 2-Demethylmenaquinone 8 + CO2 + H+ + Diphosphate | cytosol | - | 749512.3.51.peg or 749512.3.1937.peg | -
S-adenosylmethione:2-demthylmenaquinone methyltransferase (menaquinone 8) | 2-Demethylmenaquinone 8 + S-Adenosyl-L-methionine ⇌ S-Adenosyl-L-homocysteine + H+ + Menaquinone 8 | cytosol | - | - | -
1,4-dihydroxy-2-naphthoate octaprenyltransferase | 1,4-Dihydroxy-2-naphthoate + H+ + all-trans-Octaprenyl diphosphate → 2-Demethylmenaquinol 8 + CO2 + Diphosphate | cytosol | 2.5.1.74 | WP_002360016.1 | -
S-adenosylmethione:2-demthylmenaquinole methyltransferase (menaquinone 8) | 2-Demethylmenaquinol 8 + S-Adenosyl-L-methionine → S-Adenosyl-L-homocysteine + H+ + Menaquinol 8 | cytosol | 2.1.1.163 | - | -
2 succinyl 6 hydroxy 2 4 cyclohexadiene 1 carboxylate synthase | 2-Oxoglutarate + H+ + Isochorismate ⇌ 2-Succinyl-6-hydroxy-2,4-cyclohexadiene-1-carboxylate + CO2 + Pyruvate | cytosol | 4.2.99.20, 2.2.1.9 | - | -
O-succinylbenzoate-CoA synthase | 2-Succinyl-6-hydroxy-2,4-cyclohexadiene-1-carboxylate → H2O + o-Succinylbenzoate | cytosol | 4.2.1.- | 749512.3.721.peg or 749512.3.1834.peg | -
o-succinylbenzoate-CoA ligase | ATP + CoA + o-Succinylbenzoate → AMP + Diphosphate + O-Succinylbenzoyl-CoA | cytosol | 6.2.1.26 | 749512.3.1838.peg | -
1,4-dihydroxy-2-naphthoyl-CoA synthase | H+ + O-Succinylbenzoyl-CoA → 1,4-Dihydroxy-2-naphthoyl-CoA + H2O | cytosol | - | HMPREF9515_RS13240 | -
1,4-dihydroxy-2-naphthoyl-CoA hydrolase | 1,4-Dihydroxy-2-naphthoyl-CoA + H2O → CoA + 1,4-Dihydroxy-2-naphthoate + H+ | cytosol | - | 749512.3.1840.peg | -
naphthoate synthase | O-Succinylbenzoyl-CoA → CoA + 1,4-Dihydroxy-2-naphthoate | cytosol | 4.1.3.36 | 749512.3.1839.peg | -
isochorismate synthase | chorismate ⇌ Isochorismate | cytosol | 5.4.99.6 | 749512.3.1837.peg | -
2-succinyl-5-enolpyruvyl-6-hydroxy-3-cyclohexene-1-carboxylic-acid synthase | 2-Oxoglutarate + H+ + Isochorismate → 2-Succinyl-5-enolpyruvyl-6-hydroxy-3-cyclohexene-1-carboxylate + CO2 | cytosol | 2.2.1.9 | 749512.3.1836.peg | -
2-succinyl-6-hydroxy-2,4-cyclohexadiene-1-carboxylate synthase | 2-Succinyl-5-enolpyruvyl-6-hydroxy-3-cyclohexene-1-carboxylate → 2-Succinyl-6-hydroxy-2,4-cyclohexadiene-1-carboxylate + Pyruvate | cytosol | 4.2.99.20 | 749512.3.1835.peg | -

Genes: WP_002360016.1, 749512.3.51.peg, 749512.3.1937.peg, HMPREF9515_RS13240, 749512.3.1837.peg, 749512.3.1840.peg, 749512.3.1839.peg, WP_002355939.1, 749512.3.1836.peg, 749512.3.1835.peg, 749512.3.1838.peg, 749512.3.721.peg, 749512.3.1834.peg